Vitamin B6 metabolism - Bacillus sp. KICET-3
KEGG pathway bakc00750
Organism: Bacillus sp. KICET-3 (Prokaryotes > Bacteria > Bacilli > Bacillus)
Derived from the reference map by orthology, which does not show that the pathway is active here.
Only part of this genome's gene assignments is listed here.
Class: Metabolism > Metabolism of cofactors and vitamins

[Reactions]
  D-Ribose 5-phosphate + D-Glyceraldehyde 3-phosphate + L-Glutamine => Pyridoxal phosphate. D-Ribose 5-phosphate + D-Glyceraldehyde 3-phosphate + L-Glutamine <=> Pyridoxal phosphate + L-Glutamate + 3 H2O + Orthophosphate (R10089, EC 4.3.3.6). Catalysed by pyridoxal 5'-phosphate synthase pdxS subunit: pdxS (R5H20_00090); pyridoxal 5'-phosphate synthase pdxT subunit: pdxT (R5H20_00095).

[Modules complete in this genome]
  Pyridoxal phosphate biosynthesis, R5P + glyceraldehyde-3P + glutamine => pyridoxal-P (M00916)
